Organism: Bacteroides oleiciplenus YIT 12058
Category: Metabolite Pathway / Metabolic
Propagated by homology from SMP0002090

Description:
Methylglyoxal, also known as pyruvaldehyde, is a cytotoxic compound derived from pyruvic acid. In E. coli, there are at least eight pathways that are responsible for the detoxification of methylglyoxal. The first reaction in this pathway is the reduction of pyruvaldehyde to (S)-lactaldehyde, along with the cofactor NADH, catalyzed by 2,5-diketo-D-gluconic acid reductase subunits A and B. Following this, (S)-lactaldehyde is dehydrogenated into L-lactic acid by the lactaldehyde dehydrogenase enzyme, also using NAD as a cofactor. Finally, L-lactic acid is converted to pyruvic acid by L-lactate dehydrogenase in a reaction involving the reduction of an electron acceptor. Pyruvic acid is then used in glycolysis and pyruvate dehydrogenase pathways.

Pathway: Methylglyoxal Degradation IV (SMP0531346)